Cofactor and Prosthetic Group Biosynthesis in an organism or community that the file does not name
Subsystem of curated_model_2017_09_19_11:19:20 (gulermalaria/iPfal17_curation), a genome-scale metabolic model of an organism or community that the file does not name. It holds 45 reactions and 38 genes.
The model file names no subsystems; reactions are grouped by the subsystem or pathway that their identifiers have in BiGG, VMH, KEGG or MetaCyc, so a group may be only a fragment of its pathway.

reaction | equation | compartment | EC | gene rule | PMID
S-adenosylmethione:2-demthylmenaquinole methyltransferase (menaquinone 8) | 2 Demethylmenaquinol 8 + S Adenosyl L methionine -> S Adenosyl L homocysteine + H + Menaquinol_8 | cytoplasm | 2.1.1.163 | PFE1115c | -
pantothenate kinase | ATP + R_Pantothenate -> D 4 Phosphopantothenate + ADP + H | cytoplasm | 2.7.1.33 | PF14_0200 or PF14_0354 | -
phosphopantothenate-cysteine ligase | D 4 Phosphopantothenate + CTP + L_Cysteine -> N R 4 Phosphopantothenoyl L cysteine + CMP + H + Diphosphate | cytoplasm | 6.3.2.5 | PF11_0036 or PFD0610w | -
Phosphopantothenoylcysteine decarboxylase | N R 4 Phosphopantothenoyl L cysteine + H -> CO2 + Pantetheine 4 phosphate | cytoplasm | 4.1.1.36 | MAL8P1_81 | -
pantetheine-phosphate adenylyltransferase | ATP + H + Pantetheine 4 phosphate -> Dephospho_CoA + Diphosphate | cytoplasm | 2.7.7.3 | PF07_0018 | -
GTP cyclohydrolase I | GTP + H2O -> 2 Amino 4 hydroxy 6 erythro 1 2 3 trihydroxypropyl dihydropteridine triphosphate + Formate + H | cytoplasm | 3.5.4.16 | PFL1155w | -
2-amino-4-hydroxy-6-hydroxymethyldihydropteridine diphosphokinase | 6 hydroxymethyl dihydropterin + ATP -> 6 hydroxymethyl dihydropterin pyrophosphate + AMP + H | cytoplasm | 2.7.6.3 | PF08_0095 | -
dihydropteroate synthase | 4_Aminobenzoate + 6 hydroxymethyl dihydropterin pyrophosphate -> Dihydropteroate + Diphosphate | cytoplasm | 2.5.1.15 | PF08_0095 | -
dihydrofolate synthase | ATP + Dihydropteroate + L_Glutamate -> ADP + 7 8 Dihydrofolate + H + Phosphate | cytoplasm | 6.3.2.12, 6.3.2.17 | PF13_0140 | -
dihydrofolate reductase | 7 8 Dihydrofolate + H + Nicotinamide adenine dinucleotide phosphate reduced <-> NADP+ + 5 6 7 8 Tetrahydrofolate | cytoplasm | 1.5.1.3 | PFD0830w | -
nicotinamidase | H2O + Nicotinamide -> Nicotinate + Ammonium | cytoplasm | 3.5.1.19 | PFC0910w | -
nicotinate phosphoribosyltransferase | ATP + H2O + Nicotinate + 5 Phospho alpha D ribose 1 diphosphate -> ADP + Nicotinate D ribonucleotide + Phosphate + Diphosphate | cytoplasm | 6.3.4.21 | PFF1410c | -
coproporphyrinogen oxidase | Coproporphyrinogen_III + 2 H + O2 -> 2 CO2 + 2 H2O + Protoporphyrinogen_IX | cytoplasm | 1.3.3.3 | PF11_0436 | -
protoporphyrinogen oxidase | 1.5 O2 + Protoporphyrinogen_IX -> 3 H2O + Protoporphyrin | cytoplasm | 1.3.3.4 | PF10_0275 | -
ferrochelatase | Fe2 + Protoporphyrin -> 2 H + Protoheme | cytoplasm | 4.99.1.1 | MAL13P1_326 | -
protoporphyrinogen oxidase | 3 Fumarate + Protoporphyrinogen_IX -> Protoporphyrin + 3 Succinate | cytoplasm | 1.3.3.4 | PF10_0275 | -
riboflavin kinase | ATP + Riboflavin -> ADP + FMN + H | cytoplasm | 2.7.1.26 | MAL13P1_292 | -
FMN adenylyltransferase | ATP + FMN + H -> FAD + Diphosphate | cytoplasm | 2.7.7.2 | PF10_0147 | -
hydroxymethylpyrimidine kinase | 4 Amino 5 hydroxymethyl 2 methylpyrimidine + ATP -> 4 Amino 2 methyl 5 phosphomethylpyrimidine + ADP + H | cytoplasm | 2.7.1.49 | PFE1030c | -
phosphomethylpyrimidine kinase | 4 Amino 2 methyl 5 phosphomethylpyrimidine + ATP -> 2 Methyl 4 amino 5 hydroxymethylpyrimidine diphosphate + ADP | cytoplasm | 2.7.4.7 | PFE1030c | -
thiamine-phosphate diphosphorylase | 2 Methyl 4 amino 5 hydroxymethylpyrimidine diphosphate + 4 Methyl 5 2 phosphoethyl thiazole + H -> Diphosphate + Thiamin_monophosphate | cytoplasm | 2.5.1.3 | PFF0680c | -
thiamine-phosphate kinase | ATP + Thiamin_monophosphate -> ADP + Thiamine_diphosphate | cytoplasm | 2.7.4.16 | - | -
Acidphosphatase | 2 H2O + Thiamine_diphosphate -> H + 2 Phosphate + Thiamin | cytoplasm | 3.1.3.2 | - | -
chorismate lyase | chorismate -> 4_Hydroxybenzoate + Pyruvate | cytoplasm | 4.1.3.40 | - | -
dimethylallyltranstransferase | Dimethylallyl_diphosphate + Isopentenyl_diphosphate -> Geranyl_diphosphate + Diphosphate | cytoplasm | 2.5.1.1 | PF11_0295 | -
geranyltranstransferase | Geranyl_diphosphate + Isopentenyl_diphosphate -> Farnesyl_diphosphate + Diphosphate | cytoplasm | 2.5.1.10 | PF11_0295 | -
Undecaprenyl diphosphate synthase | Farnesyl_diphosphate + 8 Isopentenyl_diphosphate -> 8 Diphosphate + Undecaprenyl_diphosphate | cytoplasm | 2.5.1, 2.5.1.31, 2.5.1. | MAL8P1_22 | -
Octaprenyl pyrophosphate synthase | Farnesyl_diphosphate + 5 Isopentenyl_diphosphate -> all trans Octaprenyl diphosphate + 5 Diphosphate | cytoplasm | 2.5.1.90 | PFB0130w | -
Acyl-carrier protein synthase | Apoprotein + Coenzyme_A -> acyl carrier protein + H + Adenosine 3',5'-bisphosphate | apicoplast | 2.7.8.7 | PFD0980w | -
Hydroxyethylthiazole kinase | 4 Methyl 5 2 hydroxyethyl thiazole + ATP -> 4 Methyl 5 2 phosphoethyl thiazole + ADP + H | cytoplasm | 2.7.1.50 | PFF1335c or PFL1920c or PF11_0453 | -
NAD kinase | ATP + NAD+ -> ADP + H + NADP+ | cytoplasm | 2.7.1.23 | PFI0650c | -
4-amino-4-deoxychorismate synthase | chorismate + L_Glutamine -> 4 amino 4 deoxychorismate + L_Glutamate | cytoplasm | 2.6.1.85 | PFI1100w | -
4-aminobenzoate synthase | 4 amino 4 deoxychorismate -> 4_Aminobenzoate + H + Pyruvate | cytoplasm | 4.1.3.38 | PF14_0557 | -
Glutamate-cysteine ligase | ATP + L_Cysteine + L_Glutamate -> ADP + gamma L Glutamyl L cysteine + H + Phosphate | cytoplasm | 6.3.2.2 | PFI0925w | -
Glutathione synthase | ATP + gamma L Glutamyl L cysteine + Glycine -> ADP + Reduced_glutathione + H + Phosphate | cytoplasm | 6.3.2.3 | PFE0605c | -
Glutathione oxidoreductase | Oxidized_glutathione + H + Nicotinamide adenine dinucleotide phosphate reduced <-> 2 Reduced_glutathione + NADP+ | cytoplasm | 1.8.1.7 | PF14_0192 | -
Glutamyl-tRNA synthetase | ATP + L_Glutamate + tRNA_Glu -> AMP + L Glutamyl tRNA Glu + Diphosphate | cytoplasm | 6.1.1, 6.1.1.17, 6.1.1.24 | MAL13P1_281 or PF13_0257 | -
pyridoxal 5'-phosphate synthase | H2O + O2 + Pyridoxamine 5 phosphate -> Hydrogen_peroxide + Ammonium + Pyridoxal 5 phosphate | cytoplasm | 1.4.3.5 | PF14_0570 | -
Pyridoxal 5-phosphate phosphatase | H2O + Pyridoxal 5 phosphate -> Phosphate + Pyridoxal | cytoplasm | 3.1.3.74 | PF07_0059 | -
pyridoxal kinase | ATP + Pyridoxal -> ADP + H + Pyridoxal 5 phosphate | cytoplasm | 2.7.1.35 | PFF0775w | -
pyridoxal kinase | ATP + Pyridoxamine -> ADP + H + Pyridoxamine 5 phosphate | cytoplasm | 2.7.1.35 | PFF0775w | -
Hypothetical enyme | H2O + Pyridoxamine 5 phosphate -> Phosphate + Pyridoxamine | cytoplasm | 3.1.3.74 | PF07_0059 | -
pyridoxal kinase | ATP + Pyridoxine -> ADP + H + Pyridoxine 5 phosphate | cytoplasm | 2.7.1.35 | PFF0775w | -
Pyridoxine 5-phosphate phosphatase | H2O + Pyridoxine 5 phosphate -> Phosphate + Pyridoxine | cytoplasm | 3.1.3.74 | PF07_0059 | -
Pyridoxine 5'-phosphate oxidase | H2O + O2 + Pyridoxine 5 phosphate -> Hydrogen_peroxide + Pyridoxal 5 phosphate | cytoplasm | 1.4.3.5 | PF14_0570 | -

Genes: PFI0925w, PFE1115c, PF14_0200, PF14_0354, MAL8P1_81, PF11_0036, PFD0610w, PF07_0018, PFD0830w, PF13_0140, PF08_0095, PFL1155w, PFF1410c, PFC0910w, PF11_0436, MAL13P1_326, PF10_0275, MAL13P1_292, PFE1030c, PFF0680c, PF14_0570, PFF0775w, PF11_0295, PFE0605c, PFD0980w, PFF1335c, PFL1920c, PF11_0453, MAL8P1_22, PFB0130w, PFI0650c, PF07_0059, PF14_0557, MAL13P1_281, PF13_0257, PF10_0147, PFI1100w, PF14_0192